One subsystem of SRR9206077.asm1 (Gibbons-Lab/2021_microbiome_course_data), a genome-scale metabolic model of an organism or community that the file does not name: 4 reactions and 4 genes.
The model file names no subsystems; reactions are grouped by the subsystem or pathway that their identifiers have in BiGG, VMH, KEGG or MetaCyc, so a group may be only a fragment of its pathway.

1. FMN reductase  NADPH dependent
   FMN C17H19N4O9P + H+ + NADPH → Flavin mononucleotide reduced C17H21N4O9P + NADP+  (cytosol)
   Genes: k141_101_87

2. Menaquinol oxidase  71 protons
   2 H+ [cytosol] + Menaquinol 7 [cytosol] + 0.5 O2 [cytosol] → H2O [cytosol] + 2 H+ [extracellular space] + Menaquinone 7 [cytosol]
   Genes: k141_56_123

3. NADH dehydrogenase  Menaquinone 7  no proton
   H+ + Menaquinone 7 + NADH → Menaquinol 7 + NAD+  (cytosol)
   Genes: k141_91_26

4. Nitrate reductase
   2 H+ [cytosol] + Menaquinol 7 [cytosol] + Nitrate [cytosol] → H2O [cytosol] + 2 H+ [extracellular space] + Menaquinone 7 [cytosol] + Nitrite [cytosol]
   Genes: k141_129_7

Subsystem: Membrane bioenergetics